(5Z)-dodecenoate biosynthesis I in Acutalibacter muris
Subsystem of KB18 (AGStecher/OMM12-Resource), a genome-scale metabolic model of Acutalibacter muris. It holds 57 reactions and 5 genes.

1. Dodecanoyl-[acyl-carrier protein]:malonyl-CoA C-acyltransferase(decarboxylating, oxoacyl- and enoyl-reducing), EC 1.3.1.9
   H+ + NADH + (2E)-Dodecenoyl-[acp] -> NAD + Dodecanoyl-ACP  (cytosol)
   Genes: QQR28500_1 or QQR29184_1

2. dodecanoyl-[acyl-carrier-protein]:malonyl-[acyl-carrier-protein] C-acyltransferase (decarboxylating), EC 2.3.1.179, 2.3.1.41
   H+ + Dodecanoyl-ACP + Malonyl-acyl-carrierprotein- -> CO2 + 3-oxotetradecanoyl-acp + ACP  (cytosol)
   Genes: QQR28498_1 or QQR28501_1 or QQR29184_1

3. (3R)-3-Hydroxytetradecanoyl-[acyl-carrier-protein]:NADP+ oxidoreductase, EC 2.3.1.86
   NADP + HMA <-> H+ + NADPH + 3-oxotetradecanoyl-acp  (cytosol)
   Genes: QQR29184_1 or QQR32060_1

4. (3R)-3-Hydroxybutanoyl-[acyl-carrier-protein] hydro-lyase, EC 4.2.1.59, 4.2.1.58, 4.2.1.60, 4.2.1.61
   (R)-3-Hydroxybutanoyl-[acyl-carrier protein] -> H2O + But-2-enoyl-[acyl-carrier protein]  (cytosol)

5. Butyryl-[acyl-carrier protein]:malonyl-CoA C-acyltransferase(decarboxylating, oxoacyl- and enoyl-reducing), EC 1.3.1.9
   H+ + NADH + But-2-enoyl-[acyl-carrier protein] -> NAD + Butyryl-ACP  (cytosol)
   Genes: QQR28500_1 or QQR29184_1

6. butyryl-[acyl-carrier protein]:malonyl-[acyl-carrier-protein] C-acyltransferase (decarboxylating), EC 2.3.1.179, 2.3.1.41
   H+ + Butyryl-ACP + Malonyl-acyl-carrierprotein- -> CO2 + 3-Oxohexanoyl-[acp] + ACP  (cytosol)
   Genes: QQR28498_1 or QQR28501_1 or QQR29184_1

7. (3R)-3-Hydroxyhexanoyl-[acyl-carrier-protein]:NADP+ oxidoreductase, EC 2.3.1.86
   NADP + D-3-Hydroxyhexanoyl-[acp] <-> H+ + NADPH + 3-Oxohexanoyl-[acp]  (cytosol)
   Genes: QQR29184_1 or QQR32060_1

8. 3-hydroxyacyl-[acyl-carrier-protein] dehydratase (n-C4:0), EC 4.2.1.59, 4.2.1.58, 4.2.1.60, 4.2.1.61
   (R)-3-Hydroxyacyl-[acyl-carrier protein] <-> H2O + But-2-enoyl-[acyl-carrier protein]  (cytosol)

9. (3R)-3-Hydroxybutanoyl-[acyl-carrier-protein] hydro-lyase, EC 2.3.1.86
   D-3-Hydroxyhexanoyl-[acp] <-> H2O + (2E)-Hexenoyl-[acp]  (cytosol)
   Genes: QQR29184_1

10. Hexanoyl-[acyl-carrier protein]:malonyl-CoA C-acyltransferase(decarboxylating, oxoacyl- and enoyl-reducing), EC 1.3.1.9
   H+ + NADH + (2E)-Hexenoyl-[acp] -> NAD + Hexanoyl-ACP  (cytosol)
   Genes: QQR28500_1 or QQR29184_1

11. hexanoyl-[acyl-carrier protein]:malonyl-[acyl-carrier-protein] C-acyltransferase (decarboxylating), EC 2.3.1.179, 2.3.1.41
   H+ + Hexanoyl-ACP + Malonyl-acyl-carrierprotein- -> CO2 + 3-oxooctanoyl-acp + ACP  (cytosol)
   Genes: QQR28498_1 or QQR28501_1 or QQR29184_1

12. (3R)-3-Hydroxyoctanoyl-[acyl-carrier-protein]:NADP+ oxidoreductase, EC 2.3.1.86
   NADP + (R)-3-Hydroxyoctanoyl-[acyl-carrier protein] <-> H+ + NADPH + 3-oxooctanoyl-acp  (cytosol)
   Genes: QQR29184_1 or QQR32060_1

13. (3R)-3-Hydroxypalmitoyl-[acyl-carrier-protein] hydro-lyase, EC 2.3.1.86
   R-3-hydroxypalmitoyl-acyl-carrierprotein- <-> H2O + (2E)-Hexadecenoyl-[acp]  (cytosol)
   Genes: QQR29184_1

14. Hexadecanoyl-[acyl-carrier protein]:malonyl-CoA C-acyltransferase(decarboxylating, oxoacyl- and enoyl-reducing), EC 1.3.1.9
   H+ + NADH + (2E)-Hexadecenoyl-[acp] -> NAD + hexadecanoyl-acp  (cytosol)
   Genes: QQR28500_1 or QQR29184_1

15. trans hexadecenoyl-[acp] reductase, EC 1.3.1.9
   H+ + NADH + (2E)-Hexadecenoyl-[acp] -> NAD + Palmitoyl-ACP  (cytosol)
   Genes: QQR28500_1

16. 3-oxoacyl-[acyl-carrier-protein] synthase (n-C18:0), EC 2.3.1.179, 2.3.1.41
   H+ + Malonyl-acyl-carrierprotein- + Palmitoyl-ACP -> CO2 + ACP + 3-Oxooctadecanoyl-[acyl-carrier protein]  (cytosol)
   Genes: QQR28498_1

17. 3-oxoacyl-[acyl-carrier-protein] reductase (n-C18:0), EC 1.1.1.100
   H+ + NADPH + 3-Oxooctadecanoyl-[acyl-carrier protein] <-> NADP + R-3-Hydroxyoctadecanoyl-acyl-carrierprotein-  (cytosol)
   Genes: QQR32060_1

18. 3-hydroxyacyl-[acyl-carrier-protein] dehydratase (n-C18:0), EC 4.2.1.59, 4.2.1.58, 4.2.1.60, 4.2.1.61
   R-3-Hydroxyoctadecanoyl-acyl-carrierprotein- -> H2O + trans-octadec-2-enoyl-[acyl-carrier protein]  (cytosol)

19. (3R)-3-Hydroxybutanoyl-[acyl-carrier-protein] hydro-lyase, EC 2.3.1.86
   (R)-3-Hydroxyoctanoyl-[acyl-carrier protein] -> H2O + (2E)-Octenoyl-[acp]  (cytosol)
   Genes: QQR29184_1

20. Octanoyl-[acyl-carrier protein]:malonyl-CoA C-acyltransferase(decarboxylating, oxoacyl- and enoyl-reducing), EC 1.3.1.9
   H+ + NADH + (2E)-Octenoyl-[acp] -> NAD + Octanoyl-ACP  (cytosol)
   Genes: QQR28500_1 or QQR29184_1

21. Octanoyl-[acyl-carrier protein]:malonyl-[acyl-carrier-protein] C-acyltransferase (decarboxylating), EC 2.3.1.179, 2.3.1.41
   H+ + Octanoyl-ACP + Malonyl-acyl-carrierprotein- -> CO2 + 3-oxodecanoyl-acp + ACP  (cytosol)
   Genes: QQR28498_1 or QQR28501_1 or QQR29184_1

22. (3R)-3-Hydroxydecanoyl-[acyl-carrier-protein]:NADP+ oxidoreductase, EC 2.3.1.86
   H+ + NADPH + 3-oxodecanoyl-acp -> NADP + (R)-3-Hydroxydecanoyl-[acyl-carrier protein]  (cytosol)
   Genes: QQR29184_1 or QQR32060_1

23. (3R)-3-Hydroxybutanoyl-[acyl-carrier-protein] hydro-lyase, EC 2.3.1.86
   (R)-3-Hydroxydecanoyl-[acyl-carrier protein] <-> H2O + (2E)-Decenoyl-[acp]  (cytosol)
   Genes: QQR29184_1

24. Decanoyl-[acyl-carrier protein]:malonyl-CoA C-acyltransferase(decarboxylating, oxoacyl- and enoyl-reducing), EC 1.3.1.9
   H+ + NADH + (2E)-Decenoyl-[acp] -> NAD + Decanoyl-ACP  (cytosol)
   Genes: QQR28500_1 or QQR29184_1

25. Decanoyl-[acyl-carrier protein]:malonyl-[acyl-carrier-protein] C-acyltransferase (decarboxylating), EC 2.3.1.179, 2.3.1.41
   H+ + Decanoyl-ACP + Malonyl-acyl-carrierprotein- -> CO2 + 3-oxododecanoyl-acp + ACP  (cytosol)
   Genes: QQR28498_1 or QQR28501_1 or QQR29184_1

26. (3R)-3-Hydroxydodecanoyl-[acyl-carrier-protein]:NADP+ oxidoreductase, EC 2.3.1.86
   NADP + D-3-Hydroxydodecanoyl-[acp] <-> H+ + NADPH + 3-oxododecanoyl-acp  (cytosol)
   Genes: QQR29184_1 or QQR32060_1

27. (3R)-3-Hydroxypalmitoyl-[acyl-carrier-protein] hydro-lyase, EC 2.3.1.86
   HMA <-> H2O + (2E)-Tetradecenoyl-[acp]  (cytosol)
   Genes: QQR29184_1

28. Tetradecanoyl-[acyl-carrier protein]:malonyl-CoA C-acyltransferase(decarboxylating, oxoacyl- and enoyl-reducing), EC 1.3.1.9
   H+ + NADH + (2E)-Tetradecenoyl-[acp] -> NAD + Myristoyl-ACP  (cytosol)
   Genes: QQR28500_1 or QQR29184_1

29. Tetradecanoyl-[acyl-carrier protein]:malonyl-[acyl-carrier-protein] C-acyltransferase (decarboxylating), EC 2.3.1.179, 2.3.1.41
   H+ + Myristoyl-ACP + Malonyl-acyl-carrierprotein- -> CO2 + 3-oxohexadecanoyl-acp + ACP  (cytosol)
   Genes: QQR28498_1 or QQR28501_1 or QQR29184_1

30. (3R)-3-Hydroxypalmitoyl-[acyl-carrier-protein]:NADP+ oxidoreductase, EC 2.3.1.86
   NADP + R-3-hydroxypalmitoyl-acyl-carrierprotein- <-> H+ + NADPH + 3-oxohexadecanoyl-acp  (cytosol)
   Genes: QQR29184_1 or QQR32060_1

31. (3R)-3-Hydroxybutanoyl-[acyl-carrier protein]:NADP+ oxidoreductase, EC 2.3.1.86
   NADP + (R)-3-Hydroxybutanoyl-[acyl-carrier protein] <-> H+ + NADPH + Acetoacetyl-ACP  (cytosol)
   Genes: QQR29184_1 or QQR32060_1

32. acyl-[acyl-carrier-protein]:NAD+ oxidoreductase, EC 1.3.1.9
   H+ + NADH + trans-2,3-Dehydroacyl-[acyl-carrier protein] -> NAD + Acyl-[acyl-carrier protein]  (cytosol)
   Genes: QQR28500_1

33. (3R)-3-Hydroxypalmitoyl-[acyl-carrier protein] hydro-lyase, EC 4.2.1.59, 4.2.1.58, 4.2.1.60, 4.2.1.61
   R-3-hydroxypalmitoyl-acyl-carrierprotein- <-> H2O + 2-Hexadecenoyl-[acyl-carrier protein]  (cytosol)

34. rxn07579, EC 1.3.1.9
   H+ + NADH + (2E)-Octadecenoyl-[acp] -> NAD + Stearoyl-[acyl-carrier protein]  (cytosol)
   Genes: QQR28500_1

35. 3-oxoacyl-[acyl-carrier-protein] synthase (n-C12:1), EC 2.3.1.179, 2.3.1.41
   H+ + Malonyl-acyl-carrierprotein- + cis-dec-3-enoyl-[acyl-carrier protein] -> CO2 + ACP + 3-oxo-cis-dodec-5-enoyl-[acyl-carrier protein]  (cytosol)
   Genes: QQR28498_1

36. 3-oxoacyl-[acyl-carrier-protein] reductase (n-C12:1), EC 1.1.1.100
   H+ + NADPH + 3-oxo-cis-dodec-5-enoyl-[acyl-carrier protein] <-> NADP + (R)-3-hydroxy-cis-dodec-5-enoyl-[acyl-carrier protein]  (cytosol)
   Genes: QQR32060_1

37. 3-hydroxyacyl-[acyl-carrier-protein] dehydratase (n-C12:1), EC 4.2.1.59, 4.2.1.58, 4.2.1.60, 4.2.1.61
   (R)-3-hydroxy-cis-dodec-5-enoyl-[acyl-carrier protein] -> H2O + trans-3-cis-5-dodecenoyl-[acyl-carrier protein]  (cytosol)

38. enoyl-[acyl-carrier-protein] reductase (NADH) (n-C12:1), EC 1.3.1.9
   H+ + NADH + trans-3-cis-5-dodecenoyl-[acyl-carrier protein] <-> NAD + cis-dodec-5-enoyl-[acyl-carrier protein]  (cytosol)
   Genes: QQR28500_1

39. 3-oxoacyl-[acyl-carrier-protein] synthase (n-C14:1), EC 2.3.1.179, 2.3.1.41
   H+ + Malonyl-acyl-carrierprotein- + cis-dodec-5-enoyl-[acyl-carrier protein] -> CO2 + ACP + 3-oxo-cis-myristol-7-eoyl-[acyl-carrier protein]  (cytosol)
   Genes: QQR28498_1

40. 3-oxoacyl-[acyl-carrier-protein] reductase (n-C14:1), EC 1.1.1.100
   H+ + NADPH + 3-oxo-cis-myristol-7-eoyl-[acyl-carrier protein] <-> NADP + (R)-3-hydroxy-cis-myristol-7-eoyl-[acyl-carrier protein]  (cytosol)
   Genes: QQR32060_1

41. 3-hydroxyacyl-[acyl-carrier-protein] dehydratase (n-C14:1), EC 4.2.1.59, 4.2.1.58, 4.2.1.60, 4.2.1.61
   (R)-3-hydroxy-cis-myristol-7-eoyl-[acyl-carrier protein] -> H2O + trans-3-cis-7-myristoleoyl-[acyl-carrier protein]  (cytosol)

42. enoyl-[acyl-carrier-protein] reductase (NADH) (n-C14:1), EC 1.3.1.9
   H+ + NADH + trans-3-cis-7-myristoleoyl-[acyl-carrier protein] <-> NAD + Tetradecenoyl-ACP  (cytosol)
   Genes: QQR28500_1

43. 3-oxoacyl-[acyl-carrier-protein] synthase (n-C16:1), EC 2.3.1.179, 2.3.1.41
   H+ + Malonyl-acyl-carrierprotein- + Tetradecenoyl-ACP -> CO2 + ACP + 3-oxo-cis-palm-9-eoyl-[acyl-carrier protein]  (cytosol)
   Genes: QQR28498_1

44. 3-oxoacyl-[acyl-carrier-protein] reductase (n-C16:1), EC 1.1.1.100
   H+ + NADPH + 3-oxo-cis-palm-9-eoyl-[acyl-carrier protein] <-> NADP + (R)-3-hydroxy-cis-palm-9-eoyl-[acyl-carrier protein]  (cytosol)
   Genes: QQR32060_1

45. 3-hydroxyacyl-[acyl-carrier-protein] dehydratase (n-C16:1), EC 4.2.1.59, 4.2.1.58, 4.2.1.60, 4.2.1.61
   (R)-3-hydroxy-cis-palm-9-eoyl-[acyl-carrier protein] -> H2O + trans-3-cis-9-palmitoleoyl-[acyl-carrier protein]  (cytosol)

46. enoyl-[acyl-carrier-protein] reductase (NADH) (n-C16:1), EC 1.3.1.9
   H+ + NADH + trans-3-cis-9-palmitoleoyl-[acyl-carrier protein] <-> NAD + Hexadecenoyl-ACP  (cytosol)
   Genes: QQR28500_1

47. 3-oxoacyl-[acyl-carrier-protein] synthase (n-C18:1), EC 2.3.1.179, 2.3.1.41
   H+ + Malonyl-acyl-carrierprotein- + Hexadecenoyl-ACP -> CO2 + ACP + 3-oxo-cis-vacc-11-enoyl-[acyl-carrier protein]  (cytosol)
   Genes: QQR28498_1

48. 3-oxoacyl-[acyl-carrier-protein] reductase (n-C18:1), EC 1.1.1.100
   H+ + NADPH + 3-oxo-cis-vacc-11-enoyl-[acyl-carrier protein] <-> NADP + (R)-3-hydroxy-cis-vacc-11-enoyl-[acyl-carrier protein]  (cytosol)
   Genes: QQR32060_1

49. 3-hydroxyacyl-[acyl-carrier-protein] dehydratase (n-C18:1), EC 4.2.1.59, 4.2.1.58, 4.2.1.60, 4.2.1.61
   (R)-3-hydroxy-cis-vacc-11-enoyl-[acyl-carrier protein] -> H2O + trans-3-cis-11-vacceoyl-[acyl-carrier protein]  (cytosol)

50. enoyl-[acyl-carrier-protein] reductase (NADH) (n-C18:1), EC 1.3.1.9
   H+ + NADH + trans-3-cis-11-vacceoyl-[acyl-carrier protein] <-> NAD + Octadecenoyl-ACP  (cytosol)
   Genes: QQR28500_1

51. b-ketoacyl synthetase (Iso-C14:0), EC 2.3.1.179, 2.3.1.41
   12 H+ + 8 NADPH + 4 Malonyl-acyl-carrierprotein- + Iso-C6:0 ACP -> 4 CO2 + 4 H2O + 8 NADP + 4 ACP + Iso-C14:0 ACP  (cytosol)
   Genes: QQR28498_1

52. b-ketoacyl synthetase (Iso-C15:0), EC 2.3.1.179, 2.3.1.41
   12 H+ + 8 NADPH + 4 Malonyl-acyl-carrierprotein- + Iso-C7:0 ACP -> 4 CO2 + 4 H2O + 8 NADP + 4 ACP + iso-C15:0 ACP  (cytosol)
   Genes: QQR28498_1

53. b-ketoacyl synthetase (C15:0), EC 2.3.1.179, 2.3.1.41
   15 H+ + 10 NADPH + 5 Malonyl-acyl-carrierprotein- + Fatty Acid (n-C5:0 ACP) -> 5 CO2 + 5 H2O + 10 NADP + 5 ACP + pentadecanoyl-ACP (n-C15:0ACP)  (cytosol)
   Genes: QQR28498_1

54. b-ketoacyl synthetase (Iso-C16:0), EC 2.3.1.179, 2.3.1.41
   15 H+ + 10 NADPH + 5 Malonyl-acyl-carrierprotein- + Iso-C6:0 ACP -> 5 CO2 + 5 H2O + 10 NADP + 5 ACP + Iso-C16:0 ACP  (cytosol)
   Genes: QQR28498_1

55. b-ketoacyl synthetase (C17:0), EC 2.3.1.179, 2.3.1.41
   18 H+ + 12 NADPH + 6 Malonyl-acyl-carrierprotein- + Fatty Acid (n-C5:0 ACP) -> 6 CO2 + 6 H2O + 12 NADP + 6 ACP + heptadecanoyl-ACP (n-C17:0ACP)  (cytosol)
   Genes: QQR28498_1

56. MALONYL-ACPDECARBOX-RXN, EC 2.3.1.179, 2.3.1.41
   H+ + Malonyl-acyl-carrierprotein- -> CO2 + Acetyl-ACP  (cytosol)
   Genes: QQR28498_1

57. Acyl-[acyl-carrier-protein]:malonyl-[acyl-carrier-protein] C-acyltransferase (decarboxylating), EC 2.3.1.179, 2.3.1.41
   H+ + Malonyl-acyl-carrierprotein- + Acetyl-ACP -> CO2 + Acetoacetyl-ACP + ACP  (cytosol)
   Genes: QQR28498_1 or QQR28501_1 or QQR29184_1

Genes: QQR28500_1, QQR29184_1, QQR32060_1, QQR28498_1, QQR28501_1